AGORA2 Clostridium clostridioforme 90A3: Lysine metabolism
Organism: Clostridium clostridioforme 90A3
18 reactions and 27 genes.

- N2-Acetyl-L-aminoadipyl-delta-phosphate + NADPH => N2-Acetyl-L-aminoadipate semialdehyde + NADP+ + phosphate in the cytosol. Lysine biosynthesis AAA pathway 2/AcetylCoA to Lysine, encoded by HMPREF1088_RS13555 or WP_002583313.1.
- 2-Oxoglutarate + N6-Acetyl-LL-2,6-diaminoheptanedioate <=> N Acetyl L 2 amino 6 oxopimelate + L-glutamate in the cytosol. Acetyl-L,L-diaminopimelate aminotransferase (EC 2.6.1.-), encoded by 999404.4.2096.peg or 999404.4.2151.peg or 999404.4.3153.peg or 999404.4.3992.peg or 999404.4.41.peg or 999404.4.538.peg.
- LL-2,6-Diaminoheptanedioate + 2-Oxoglutarate <=> L-glutamate + H2O + H+ + 2,3,4,5-Tetrahydrodipicolinate in the cytosol. L,L-diaminopimelate aminotransferase (EC 2.6.1.83), encoded by HMPREF1088_RS01140.
- 4-hydroxy-tetrahydrodipicolinate + H+ + NADH <=> H2O + NAD+ + 2,3,4,5-Tetrahydrodipicolinate in the cytosol. 4-hydroxy-tetrahydrodipicolinate reductase, encoded by 999404.4.2473.peg.
- NAD+ + 2,3,4,5-Tetrahydrodipicolinate <=> 2,3-Dihydrodipicolinate + H+ + NADH in the cytosol. 2,3,4,5-Tetrahydrodipicolinate:NAD+ oxidoreductase, encoded by WP_002587647.1.
- 2,3-Dihydrodipicolinate + H+ + NADPH => NADP+ + 2,3,4,5-Tetrahydrodipicolinate in the cytosol. dihydrodipicolinate reductase (NADPH) (EC 1.3.1.26), encoded by WP_002587647.1.
- H2O + Lysopine + NADP+ <=> H+ + L-lysine + NADPH + Pyruvate in the cytosol. N2-(D-1-carboxylethyl)-L-lysine:NADP+ oxidoreductase (L-lysine-forming), encoded by HMPREF1088_RS01970 or WP_002586115.1.
- H2O + L-lysine + NAD+ <=> L-allysine + H+ + NADH + Ammonium in the cytosol. L-Lysine:NAD+ 6-oxidoreductase (deaminating), encoded by WP_002586209.1.
- L-lysine <=> (3S)-3,6-Diaminohexanoate in the cytosol. Lysine 2,3-aminomutase (EC 5.4.3.2), encoded by HMPREF1088_RS16555.
- H+ + L-lysine => 1,5-Diaminopentane + CO2 in the cytosol. lysine decarboxylase (EC 4.1.1.18), encoded by HMPREF1088_RS06365.
- L-lysine <=> D-lysine in the cytosol. Lysine racemase, encoded by WP_002586636.1.
- L-Aspartate 4-semialdehyde + Pyruvate <=> 4-hydroxy-tetrahydrodipicolinate + H2O + H+ in the cytosol. 4-hydroxy-tetrahydrodipicolinate synthase, encoded by 999404.4.1761.peg or 999404.4.2472.peg or 999404.4.3041.peg or 999404.4.3891.peg.
- 2,5-Diaminohexanoate + H2O + NADP+ <=> 2-Amino-5-oxohexanoate + H+ + NADPH + Ammonium in the cytosol. 2,5-Diaminohexanoate:NADP+ oxidoreductase (deaminating), encoded by WP_002587582.1.
- 2,5-Diaminohexanoate + H2O + NAD+ <=> 2-Amino-5-oxohexanoate + H+ + NADH + Ammonium in the cytosol. 2,5-Diaminohexanoate:NAD+ oxidoreductase (deaminating), encoded by WP_002587582.1.
- H2O + N6-Acetyl-LL-2,6-diaminoheptanedioate <=> LL-2,6-Diaminoheptanedioate + Acetate in the cytosol. N-acetyl-L,L-diaminopimelate deacetylase (EC 3.5.1.47), encoded by 999404.4.255_17.peg or 999404.4.259_17.peg.
- LL-2,6-Diaminoheptanedioate <=> meso-2,6-Diaminoheptanedioate in the cytosol. diaminopimelate epimerase (EC 5.1.1.7), encoded by 999404.4.5319.peg.
- L-2-Amino-6-oxopimelate => H2O + H+ + 2,3,4,5-Tetrahydrodipicolinate in the cytosol. L-2-Amino-6-oxopimelate conversion to 2,3,4,5-Tetrahydrodipicolinate (spontaneous), encoded by 999404.4.254_12.peg.
- 2-oxoadipate(2-) + NAD+ + Ammonium <=> 2-aminomuconate(2-) + H2O + H+ + NADH in the cytosol. rxn01421, encoded by WP_002583630.1.

Genes: HMPREF1088_RS01140, 999404.4.2473.peg, 999404.4.1761.peg, 999404.4.2472.peg, 999404.4.3041.peg, 999404.4.3891.peg, HMPREF1088_RS13555, WP_002583313.1, 999404.4.2096.peg, 999404.4.2151.peg, 999404.4.3153.peg, 999404.4.3992.peg, 999404.4.41.peg, 999404.4.538.peg, HMPREF1088_RS01970, WP_002586115.1, WP_002587582.1, 999404.4.255_17.peg, 999404.4.259_17.peg, 999404.4.5319.peg, WP_002587647.1, 999404.4.254_12.peg, WP_002586209.1, HMPREF1088_RS16555, HMPREF1088_RS06365, WP_002586636.1, WP_002583630.1